Burkholderia pseudomallei K96243 (ModelSEED/ProjectNotebooks): Nicotinate and nicotinamide metabolism
Organism: Burkholderia pseudomallei K96243
13 reactions and 14 genes.
The model file names no subsystems; reactions are grouped by the subsystem or pathway that their identifiers have in BiGG, VMH, KEGG or MetaCyc, so a group may be only a fragment of its pathway.

- Phosphate + N-Ribosylnicotinamide <-> Nicotinamide + Ribose 1-phosphate in the cytosol. N-Ribosylnicotinamide:orthophosphate ribosyltransferase (EC 2.4.2.1), encoded by peg_1822.
- Nicotinamide + H2O -> Niacin + NH3 in the cytosol. Nicotinamide amidohydrolase (EC 3.5.1.19, 3.5.1.4), encoded by peg_4077.
- Phosphate + Nicotinate D-ribonucleoside <-> Niacin + Ribose 1-phosphate in the cytosol. Nicotinate D-ribonucleoside:orthophosphate ribosyltransferase (EC 2.4.2.1), encoded by peg_1822.
- Nicotinate ribonucleotide + PPi <-> H+ + Niacin + PRPP in the cytosol. Nicotinate D-ribonucleotide:pyrophosphate phosphoribosyltransferase (EC 2.4.2.11), encoded by peg_3168 or peg_4980.
- Quinolinate + 2 H+ + PRPP -> CO2 + Nicotinate ribonucleotide + PPi in the cytosol. Nicotinate-nucleotide:pyrophosphate phosphoribosyltransferase (EC 2.4.2.19), encoded by peg_3274.
- Nicotinate ribonucleotide + ATP <-> Deamido-NAD + PPi in the cytosol. ATP:nicotinamide-nucleotide adenylyltransferase (EC 2.7.7.1, 2.7.7.18), encoded by peg_3512.
- Deamido-NAD + ATP + NH3 -> AMP + NAD + PPi in the cytosol. Deamino-NAD+:ammonia ligase (AMP-forming) (EC 6.3.1.5, 6.3.5.1), encoded by peg_3145 or peg_1357.
- Deamido-NAD + L-Glutamine + ATP + H2O -> AMP + NAD + PPi + L-Glutamate in the cytosol. Deamido-NAD+:L-glutamine amido-ligase (AMP-forming) (EC 6.3.5.1), encoded by peg_3145.
- L-Aspartate + O2 -> Iminoaspartate + H+ + H2O2 in the cytosol. L-aspartate oxidase (EC 1.4.3.16), encoded by peg_3288.
- Iminoaspartate + Glycerone-phosphate -> Quinolinate + H+ + Phosphate + 2 H2O in the cytosol. quinolinate synthase (EC 2.5.1.72), encoded by peg_3273.
- ATP + Nicotinamide ribonucleotide <-> NAD + PPi in the cytosol. ATP:nicotinamide-nucleotide adenylyltransferase (EC 2.7.7.1, 2.7.7.18), encoded by peg_3512.
- NAD + ATP <-> NADP + ADP in the cytosol. ATP:NAD+ 2'-phosphotransferase (EC 2.7.1.23), encoded by peg_5542.
- NAD + NADPH <-> NADH + NADP in the cytosol. NADPH:NAD+ oxidoreductase (B-specific) (EC 1.6.1.1, 1.6.1.2, 1.6.1.3), encoded by peg_5145 and peg_5144 and peg_5143.